One subsystem of B theta (franciscozorrilla/Chalmers-iGEM2018), a genome-scale metabolic model of an organism or community that the file does not name: 3 reactions.

1. protein N6-(octanoyl)lysine:sulfur sulfurtransferase, EC 2.8.1.8
   2 S-Adenosyl-L-methionine + Protein N6-(octanoyl)lysine + 2 Sulfur → 2 L-Methionine + Protein N6-(lipoyl)lysine + 2 5'-Deoxyadenosine  (c_bth)

2. octanoyl-[acp]:sulfur sulfurtransferase, EC 2.8.1.8
   2 S-Adenosyl-L-methionine + Octanoyl-ACP (n-C8:0ACP) + 2 Sulfur → 2 L-Methionine + Lipoyl-[acp] + 2 5'-Deoxyadenosine  (c_bth)

3. ATP:lipoate adenylyltransferase, EC 2.7.7.63
   ATP + Lipoate → Diphosphate + Lipoyl-AMP  (c_bth)

Subsystem: Lipoic acid metabolism